FNED7-bin-1 (celawson87/reverseEcology): beta-Alanine metabolism
Organism: an organism or community that the file does not name
7 reactions and 9 genes.
The model file names no subsystems; reactions are grouped by the subsystem or pathway that their identifiers have in BiGG, VMH, KEGG or MetaCyc, so a group may be only a fragment of its pathway.

1. 3 Oxopropanoate NAD oxidoreductase decarboxylating CoA acetylating, EC 1.2.1.18, 1.2.1.27
   NAD + CoA + 3-Oxopropanoate ⇌ NADH + CO2 + Acetyl-CoA  (cytosol)
   Genes: FNED7-bin-1_CDS_2920

2. N-Acetyl-beta-alanine amidohydrolase, EC 3.5.1.21
   H2O + N-Acetyl-beta-alanine ⇌ Acetate + beta-Alanine  (cytosol)
   Genes: FNED7-bin-1_CDS_1884

3. 3 aminopropanal NAD oxidoreductase, EC 1.2.1.-, 1.2.1.19, 1.2.1.3
   NADH + 2 H+ + beta-Alanine ⇌ H2O + NAD + 3-Aminopropanal  (cytosol)
   Genes: FNED7-bin-1_CDS_2046 or FNED7-bin-1_CDS_2332

4. Pantoate beta alanine ligase AMP forming, EC 6.3.2.1
   ATP + beta-Alanine + Pantoate → PPi + AMP + 2 H+ + PAN  (cytosol)
   Genes: FNED7-bin-1_CDS_1836

5. 3-Hydroxypropionyl-CoA hydro-lyase, EC 4.2.1.116, 4.2.1.17
   3-Hydroxypropanoyl-CoA ⇌ H2O + Acrylyl-CoA  (cytosol)
   Genes: FNED7-bin-1_CDS_2951 or FNED7-bin-1_CDS_2932

6. beta alanyl CoA ammonia lyase acryloyl CoA forming, EC 4.3.1.6
   beta-Alanyl-CoA ⇌ NH3 + Acrylyl-CoA  (cytosol)
   Genes: FNED7-bin-1_CDS_2582

7. L aspartate 1 carboxy lyase beta alanine forming, EC 4.1.1.11, 4.1.1.15
   L-Aspartate + H+ → CO2 + beta-Alanine  (cytosol)
   Genes: FNED7-bin-1_CDS_2748